m-cresol degradation in Enterococcus faecalis
Subsystem of KB1 (AGStecher/OMM12-Resource), a genome-scale metabolic model of Enterococcus faecalis. It holds 5 reactions and 2 genes.

reaction | equation | compartment | EC | gene rule | PMID
rxn01902_c0: Phenylethylalcohol:NAD+ oxidoreductase | NAD + 2-phenylethanol <=> H+ + NADH + alpha-Tolualdehyde | cytosol | 1.1.1.1 | QQR11613_1 | -
rxn02996_c0: 4-Hydroxyphenylethanol:NAD+ oxidoreductase | NAD + Tyrosol <=> H+ + NADH + 4-Hydroxyphenylacetaldehyde | cytosol | 1.1.1.1 | QQR11613_1 | -
rxn03601_c0: p-Methylbenzaldehyde:NADP+ oxidoreductase | H2O + NADP + p-Tolualdehyde <=> 2 H+ + NADPH + Toluate | cytosol | 1.2.1.28 | QQR12626_1 | -
rxn03934_c0: rxn03934 | H2O + NADP + o-Tolualdehyde <=> 2 H+ + NADPH + o-Toluate | cytosol | 1.2.1.28 | QQR12626_1 | -
rxn03935_c0: rxn03935 | H2O + NADP + m-Tolualdehyde <=> 2 H+ + NADPH + m-toluate | cytosol | 1.2.1.28 | QQR12626_1 | -

Genes: QQR11613_1, QQR12626_1